AGORA2 Bacillus cereus VD184: Peptide metabolism
Organism: Bacillus cereus VD184
19 reactions and 9 genes.

- alpha-Amino acid + Water + Nicotinamide adenine dinucleotide ⇌ 2-Oxocarboxylate + Nicotinamide adenine dinucleotide - reduced + Ammonium in the cytosol. alpha-amino acid:NAD+ oxidoreductase (deaminating), encoded by WP_000171355.1 or IKC_RS22055.
- L-alanyl-L-aspartate + Water ⇌ L-alanine + L-aspartate in the cytosol. Hydrolysis of L-alanyl-L-aspartate (EC 3.4.11.23), encoded by (IKC_RS31365 or IKC_RS29845 or WP_000022486.1 or IKC_RS08320) or IKC_RS27335 or (IKC_RS20550 or IKC_RS22235).
- L-alanyl-L-glutamine + Water ⇌ L-alanine + L-glutamine in the cytosol. Hydrolysis of L-alanyl-L-glutamine (EC 3.4.11.23), encoded by (IKC_RS08320 or WP_000022486.1 or IKC_RS31365 or IKC_RS29845) or IKC_RS27335 or (IKC_RS22235 or IKC_RS20550).
- L-alanyl-L-glutamate + Water ⇌ L-alanine + L-glutamate in the cytosol. Hydrolysis of L-alanyl-L-glutamate (EC 3.4.11.23), encoded by (WP_000022486.1 or IKC_RS08320 or IKC_RS29845 or IKC_RS31365) or IKC_RS27335 or (IKC_RS20550 or IKC_RS22235).
- L-alanylglycine + Water ⇌ L-alanine + Glycine in the cytosol. Hydrolysis of L-alanylglycine (EC 3.4.11.23), encoded by (IKC_RS08320 or WP_000022486.1 or IKC_RS31365 or IKC_RS29845) or IKC_RS27335 or (IKC_RS20550 or IKC_RS22235).
- L-alanyl-L-histidine + Water ⇌ L-alanine + L-histidine in the cytosol. Hydrolysis of L-alanyl-L-histidine (EC 3.4.11.23), encoded by (IKC_RS08320 or WP_000022486.1 or IKC_RS29845 or IKC_RS31365) or IKC_RS27335 or (IKC_RS22235 or IKC_RS20550).
- L-alanyl-L-leucine + Water ⇌ L-alanine + L-leucine in the cytosol. Hydrolysis of L-alanyl-L-leucine (EC 3.4.11.23), encoded by (IKC_RS08320 or WP_000022486.1 or IKC_RS29845 or IKC_RS31365) or IKC_RS27335 or (IKC_RS22235 or IKC_RS20550).
- L-alanyl-L-threonine + Water ⇌ L-alanine + L-threonine in the cytosol. Hydrolysis of L-alanyl-L-threonine (EC 3.4.11.23), encoded by (WP_000022486.1 or IKC_RS08320 or IKC_RS29845 or IKC_RS31365) or IKC_RS27335 or (IKC_RS20550 or IKC_RS22235).
- Water + L-methionyl-L-alanine ⇌ L-alanine + L-methionine in the cytosol. Hydrolysis of L-methionyl-L-alanine (EC 3.4.11.23), encoded by (IKC_RS29845 or IKC_RS31365 or IKC_RS08320 or WP_000022486.1) or IKC_RS27335 or (IKC_RS20550 or IKC_RS22235).
- Glycyl-L-methionine + Water ⇌ Glycine + L-methionine in the cytosol. Hydrolysis of Glycyl-L-methionine (EC 3.4.11.23), encoded by (IKC_RS08320 or WP_000022486.1 or IKC_RS31365 or IKC_RS29845) or IKC_RS27335 or (IKC_RS20550 or IKC_RS22235).
- Glycyl-L-asparagine + Water ⇌ L-asparagine + Glycine in the cytosol. Hydrolysis of Glycyl-L-asparagine (EC 3.4.11.23), encoded by (IKC_RS31365 or IKC_RS29845 or WP_000022486.1 or IKC_RS08320) or IKC_RS27335 or (IKC_RS20550 or IKC_RS22235).
- Glycyl-L-aspartate + Water ⇌ L-aspartate + Glycine in the cytosol. Hydrolysis of Glycyl-L-aspartate (EC 3.4.11.23), encoded by (WP_000022486.1 or IKC_RS08320 or IKC_RS29845 or IKC_RS31365) or IKC_RS27335 or (IKC_RS20550 or IKC_RS22235).
- Glycyl-L-glutamine + Water ⇌ L-glutamine + Glycine in the cytosol. Hydrolysis of Glycyl-L-glutamine (EC 3.4.11.23), encoded by (WP_000022486.1 or IKC_RS08320 or IKC_RS29845 or IKC_RS31365) or IKC_RS27335 or (IKC_RS20550 or IKC_RS22235).
- Glycyl-L-glutamate + Water ⇌ L-glutamate + Glycine in the cytosol. Hydrolysis of Glycyl-L-glutamate (EC 3.4.11.23), encoded by (IKC_RS31365 or IKC_RS29845 or IKC_RS08320 or WP_000022486.1) or IKC_RS27335 or (IKC_RS22235 or IKC_RS20550).
- Glycylleucine + Water ⇌ Glycine + L-leucine in the cytosol. Hydrolysis of Glycylleucine (EC 3.4.11.2), encoded by (IKC_RS31365 or IKC_RS29845 or WP_000022486.1 or IKC_RS08320) or IKC_RS27335 or (IKC_RS22235 or IKC_RS20550).
- Glycylphenylalanine + Water ⇌ Glycine + L-phenylalanine in the cytosol. Hydrolysis of Glycylphenylalanine (EC 3.4.11.2), encoded by (WP_000022486.1 or IKC_RS08320 or IKC_RS29845 or IKC_RS31365) or IKC_RS27335 or (IKC_RS22235 or IKC_RS20550).
- Glycylproline + Water ⇌ Glycine + L-proline in the cytosol. Hydrolysis of Prolylglycine (EC 3.4.13.18), encoded by (IKC_RS31365 or IKC_RS29845 or WP_000022486.1 or IKC_RS08320) or IKC_RS27335 or (IKC_RS22235 or IKC_RS20550).
- Glycyl-L-tyrosine + Water ⇌ Glycine + L-tyrosine in the cytosol. Hydrolysis of Glycyl-L-tyrosine (EC 3.4.11.23), encoded by (IKC_RS31365 or IKC_RS29845 or IKC_RS08320 or WP_000022486.1) or IKC_RS27335 or (IKC_RS22235 or IKC_RS20550).
- Gly-Cys + Water → L-cysteine + Glycine in the cytosol. Gly-Cys aminopeptidase, encoded by (IKC_RS29845 or IKC_RS31365 or IKC_RS08320 or WP_000022486.1) or IKC_RS27335 or (IKC_RS20550 or IKC_RS22235).